One subsystem of AGORA2 Parabacteroides merdae CL03T12C32, a genome-scale metabolic model of Parabacteroides merdae CL03T12C32, version 2.01: 23 reactions and 49 genes.
Reactions are grouped by the subsystem they have in other AGORA2 strains.

reaction | equation | compartment | EC | gene rule | PMID
arabinose-5-phosphate isomerase | D-ribulose 5-phosphate(2-) <-> D-Arabinose 5-phosphate | cytoplasm | 5.3.1.13 | HMPREF1060_RS08990 or HMPREF1060_RS11170 | -
altronate hydrolase | D-Altronate -> 2-Dehydro-3-deoxy-D-gluconate + H2O | cytoplasm | 4.2.1.7 | HMPREF1060_RS08890 or WP_005644992.1 | -
2-dehydro-3-deoxygluconokinase | 2-Dehydro-3-deoxy-D-gluconate + ATP -> 2-Dehydro-3-deoxy-D-gluconate 6-phosphate + ADP + H+ | cytoplasm | 2.7.1.178, 2.7.1.45 | HMPREF1060_RS08600 | -
2-deoxy-D-gluconate 3-dehydrogenase | 2-Dehydro-3-deoxy-D-gluconate + NAD+ <-> 2,5-Diketo-3-deoxy-D-gluconate + H+ + NADH | cytoplasm | - | HMPREF1060_RS14540 or HMPREF1060_RS20290 or HMPREF1060_RS20285 or HMPREF1060_RS11175 | -
L-arabinose isomerase | L-arabinose <-> L-Ribulose | cytoplasm | 5.3.1.4 | DY317_RS03345 or WP_005642196.1 or HMPREF1060_RS00740 | -
2-deoxy-D-gluconate 3-dehydrogenase | 2-Deoxy-D-gluconate + NAD+ <-> 3-Dehydro-2-deoxy-D-gluconate + H+ + NADH | cytoplasm | - | HMPREF1060_RS14540 or HMPREF1060_RS20290 or HMPREF1060_RS20285 or HMPREF1060_RS11175 | -
D ribose aldose ketose isomerase | D-ribose <-> D-ribulose | cytoplasm | - | HMPREF1060_RS17350 | -
L-Galactono-1,4-lactone:oxygen 3-oxidoreductase | L-Galactono-1,4-lactone + O2 <-> L-ascorbate + Hydrogen peroxide + H+ | cytoplasm | - | WP_005646113.1 | -
D-Gluconate:NAD+ 5-oxidoreductase | D-gluconate + NAD+ <-> 5-Dehydro-D-gluconate + H+ + NADH | cytoplasm | - | WP_005645700.1 | -
D-Galactono-1,4-lactone hydroxyacylhydrolase | gamma-D-Galactonolactone + H2O <-> D-Galactonate + H+ | cytoplasm | - | WP_005647932.1 | -
ATP:D-galacturonate 1-phosphotransferase | ATP + D-Galacturonate <-> ADP + D-Galacturonate 1-phosphate | cytoplasm | - | HMPREF1060_RS08900 | -
glucuronate isomerase (D-glucuronate) | D-glucuronate <-> D-Fructuronate | cytoplasm | 5.3.1.12 | WP_005644892.1 or HMPREF1060_RS08610 or hisA | -
Mannonate oxidoreductase | D-Mannonate + NAD+ <-> D-Fructuronate + H+ + NADH | cytoplasm | 1.1.1.57 | HMPREF1060_RS13515 or HMPREF1060_RS12835 | -
glucuronate isomerase (D-galacturonate) | D-Galacturonate <-> D-Tagaturonate | cytoplasm | 5.3.1.12 | WP_005644892.1 or HMPREF1060_RS08610 or hisA | -
tagaturonate reductase | D-Altronate + NAD+ <-> H+ + NADH + D-Tagaturonate | cytoplasm | 1.1.1.58 | HMPREF1060_RS08885 or DY317_RS10260 | -
D-mannonate hydrolyase | D-Mannonate -> 2-Dehydro-3-deoxy-D-gluconate + H2O | cytoplasm | 4.2.1.8 | HMPREF1060_RS12830 or HMPREF1060_RS13520 or WP_005646411.1 or WP_005646177.1 | -
L-ribulose-5-phosphate 3-epimerase | L-Ribulose 5-phosphate <-> L-Xylulose 5-phosphate | cytoplasm | - | 999420.3.1317_38.peg | -
L-ribulose-phosphate 4-epimerase | L-Ribulose 5-phosphate <-> D-xylulose 5-phosphate(2-) | cytoplasm | 5.1.3.4 | WP_005645106.1 or HMPREF1060_RS09260 | -
Rhamnulokinase | ATP + L-xylulose <-> ADP + H+ + L-Xylulose 1-phosphate | cytoplasm | 2.7.1.5 | HMPREF1060_RS02725 or DY317_RS18385 | -
UDP-glucose 4,6-hydro-lyase (UDP-4-dehydro-6-deoxy-D-glucose-forming) | UDPglucose <-> H2O + UDP-4-dehydro-6-deoxy-D-glucose | cytoplasm | - | HMPREF1060_RS13520 or HMPREF1060_RS12830 or WP_005646177.1 or WP_005646411.1 | -
UDPglucoseNAD+ oxidoreductase | H2O + 2 NAD+ + UDPglucose <-> 3 H+ + 2 NADH + UDP-D-glucuronate | cytoplasm | 1.1.1.22 | HMPREF1060_RS17880 or WP_005645524.1 or HMPREF1060_RS10675 or HMPREF1060_RS06615 or HMPREF1060_RS10310 | -
UDPglucuronate 4-epimerase | UDP-D-glucuronate <-> UDPgalacturonate | cytoplasm | - | HMPREF1060_RS00605 or mce | -
xylose isomerase | aldehydo-D-xylose <-> D-xylulose | cytoplasm | 5.3.1.5 | DY317_RS14200 or HMPREF1060_RS16110 or WP_005647190.1 or WP_005646449.1 or WP_005642224.1 or WP_036657226.1 or HMPREF1060_RS00475 or WP_005642192.1 or HMPREF1060_RS00540 | -

Genes: HMPREF1060_RS08990, HMPREF1060_RS11170, HMPREF1060_RS08890, WP_005644992.1, DY317_RS03345, WP_005642196.1, HMPREF1060_RS00740, HMPREF1060_RS08600, HMPREF1060_RS14540, HMPREF1060_RS20290, HMPREF1060_RS20285, HMPREF1060_RS11175, HMPREF1060_RS17350, WP_005646113.1, WP_005645700.1, WP_005647932.1, HMPREF1060_RS08900, WP_005644892.1, HMPREF1060_RS08610, hisA, HMPREF1060_RS13515, HMPREF1060_RS12835, HMPREF1060_RS12830, HMPREF1060_RS13520, WP_005646411.1, WP_005646177.1, 999420.3.1317_38.peg, WP_005645106.1, HMPREF1060_RS09260, HMPREF1060_RS02725, DY317_RS18385, HMPREF1060_RS08885, DY317_RS10260, HMPREF1060_RS17880, WP_005645524.1, HMPREF1060_RS10675, HMPREF1060_RS06615, HMPREF1060_RS10310, HMPREF1060_RS00605, mce, DY317_RS14200, HMPREF1060_RS16110, WP_005647190.1, WP_005646449.1, WP_005642224.1, WP_036657226.1, HMPREF1060_RS00475, WP_005642192.1, HMPREF1060_RS00540

Subsystem: Pentose and glucuronate interconversions